One subsystem of MegaModel for Pirellula_B from 4 members (ModelSEED/MicrobiomeNotebooks), a genome-scale metabolic model of an organism or community that the file does not name: 13 reactions and 10 genes.
The model file names no subsystems; reactions are grouped by the subsystem or pathway that their identifiers have in BiGG, VMH, KEGG or MetaCyc, so a group may be only a fragment of its pathway.

1. CoA:apo-[acyl-carrier-protein] pantetheinephosphotransferase, EC 2.7.8.-, 2.7.8.7
   apo-ACP + CoA ⇌ Adenosine 3-5-bisphosphate + ACP  (cytosol)
   Genes: stroublescreek_2019_sw_WHONDRS-S19S_0089_B_bin.110.RAST.CDS.3499

2. ATP:pantothenate 4'-phosphotransferase, EC 2.7.1.33
   ATP + PAN → ADP + H+ + 4-phosphopantothenate  (cytosol)

3. (R)-4'-Phosphopantothenate:L-cysteine ligase, EC 6.3.2.5
   CTP + L-Cysteine + 4-phosphopantothenate → (R)-4'-Phosphopantothenoyl-L-cysteine + PPi + CMP + 2 H+  (cytosol)
   Genes: stroublescreek_2019_sw_WHONDRS-S19S_0089_B_bin.110.RAST.CDS.1605

4. N-[(R)-4'-Phosphopantothenoyl]-L-cysteine carboxy-lyase, EC 4.1.1.36
   H+ + (R)-4'-Phosphopantothenoyl-L-cysteine → CO2 + Phosphopantetheine  (cytosol)

5. ATP:pantetheine-4'-phosphate adenylyltransferase, EC 2.7.7.3
   Phosphopantetheine + ATP → PPi + Dephospho-CoA  (cytosol)
   Genes: stroublescreek_2019_sw_WHONDRS-S19S_0089_B_bin.110.RAST.CDS.3460

6. ATP:dephospho-CoA 3'-phosphotransferase, EC 2.7.1.24
   Dephospho-CoA + ATP → ADP + CoA + H+  (cytosol)
   Genes: stroublescreek_2019_sw_WHONDRS-S19S_0089_B_bin.110.RAST.CDS.2553 or stroublescreek_2019_sw_WHONDRS-S19S_0089_B_bin.110.RAST.CDS.3307

7. (R)-4'-Phosphopantothenate:L-cysteine ligase, EC 6.3.2.5, 6.3.2.51
   ATP + L-Cysteine + 4-phosphopantothenate → PPi + AMP + 2 H+ + (R)-4'-Phosphopantothenoyl-L-cysteine  (cytosol)
   Genes: stroublescreek_2019_sw_WHONDRS-S19S_0089_B_bin.110.RAST.CDS.1605

8. ATP:pantothenate 4'-phosphotransferase, EC 2.7.1.33
   N-Pantothenoylcysteine + ATP → ADP + H+ + (R)-4'-Phosphopantothenoyl-L-cysteine  (cytosol)
   Genes: umpqua_2019_sw_WHONDRS-S19S_0079_A_bin.105.RAST.CDS.1017

9. (R)-Pantoate:NADP+ 2-oxidoreductase, EC 1.1.1.169
   Pantoate + NADP ⇌ 2-Dehydropantoate + NADPH + H+  (cytosol)
   Genes: umpqua_2019_sw_WHONDRS-S19S_0079_A_bin.105.RAST.CDS.269

10. 5,10-Methylenetetrahydrofolate:3-methyl-2-oxobutanoate hydroxymethyltransferase, EC 2.1.2.11
   H2O + 3-Methyl-2-oxobutanoate + 5-10-Methylenetetrahydrofolate ⇌ Tetrahydrofolate + 2-Dehydropantoate  (cytosol)
   Genes: umpqua_2019_sw_WHONDRS-S19S_0079_A_bin.105.RAST.CDS.445

11. ATP:pantothenate 4'-phosphotransferase, EC 2.7.1.33, 2.7.1.34
   Pantetheine + ATP → ADP + H+ + Phosphopantetheine  (cytosol)
   Genes: umpqua_2019_sw_WHONDRS-S19S_0079_A_bin.105.RAST.CDS.1017

12. 2,3-Dihydroxy-3-methylbutanoate:NADP+ oxidoreductase (isomerizing), EC 1.1.1.86
   ALCTT + NADPH + H+ ⇌ NADP + 2,3-Dihydroxy-isovalerate  (cytosol)
   Genes: altamaha_2019_sw_WHONDRS-S19S_0010_B_bin.62.RAST.CDS.1352

13. 2,3-Dihydroxy-3-methylbutanoate hydro-lyase, EC 4.2.1.9
   2,3-Dihydroxy-isovalerate → 3-Methyl-2-oxobutanoate + H2O  (cytosol)
   Genes: stroublescreek_2019_sw_WHONDRS-S19S_0089_B_bin.110.RAST.CDS.403

Subsystem: Pantothenate and CoA biosynthesis